Glycerophospholipid metabolism in Staphylococcus aureus subsp aureus C427
Subsystem of AGORA2 Staphylococcus aureus subsp aureus C427, a genome-scale metabolic model of Staphylococcus aureus subsp aureus C427, version 2.01. It holds 160 reactions and 22 genes.

reaction | equation | compartment | EC | gene rule | PMID
AIHPDCOATA: 14-methyl-hexa-decanoyl-ACP[acyl-carrier-protein] transferase | 14-methyl-hexa-decanoyl-ACP + CoA <-> acyl carrier protein + fa12coa,Anteiso-C17:0 CoA Anteisoheptadecanoyl-CoA | cytosol | 2.3.1.180 | SASG_RS08230 | -
2MBCOATA: 2-methylbutanoyl-CoA[acyl-carrier-protein] transferase | 2-methylbutanoyl-CoA(4-) + acyl carrier protein <-> 2-methylbutanoyl-ACP,2-methylbutyryl-ACP + CoA | cytosol | 2.3.1.180 | SASG_RS08230 | -
AIPDCOATA: 12-methyl-tetra-decanoyl-ACP[acyl-carrier-protein] transferase | 12-methyl-tetra-decanoyl-ACP + CoA <-> acyl carrier protein + fa4coa,Anteiso-C15:0 CoA Anteisopentadecanoyl-CoA | cytosol | 2.3.1.180 | SASG_RS08230 | -
IBCOATA: 2-methylpropionyl-CoA[acyl-carrier-protein] transferase | acyl carrier protein + isobutyryl-CoA(4-) <-> 2-methylpropionyl-ACP,isobutyryl-ACP + CoA | cytosol | 2.3.1.180 | SASG_RS08230 | -
IHDCOATA: 14-methyl-pentadecanoyl-ACP[acyl-carrier-protein] transferase | 14-methyl-pentadecanoyl-ACP + CoA <-> acyl carrier protein + fa6coa,Iso-C16:0 CoA Isohexadecanoyl-CoA | cytosol | 2.3.1.180 | SASG_RS08230 | -
IHPDCOATA: 15-methyl-hexa-decanoyl-ACP[acyl-carrier-protein] transferase | 15-methyl-hexa-decanoyl-ACP + CoA <-> acyl carrier protein + fa11coa, Iso-C17:0 CoA Isoheptadecanoyl-CoA | cytosol | 2.3.1.180 | SASG_RS08230 | -
IPDCOATA: 13-methyl-tetra-decanoyl-ACP[acyl-carrier-protein] transferase | 13-methyl-tetra-decanoyl-ACP + CoA <-> acyl carrier protein + fa3coa,Iso-C15:0 CoA Isopentadecanoyl-CoA | cytosol | 2.3.1.180 | SASG_RS08230 | -
ITDCOATA: 12-methyl-tridecanoyl-ACP[acyl-carrier-protein] transferase | 12-methyl-tridecanoyl-ACP + CoA <-> acyl carrier protein + fa1coa,Iso-C14:0 CoA Isotetradecanoyl-CoA | cytosol | 2.3.1.180 | SASG_RS08230 | -
IVCOATA: 3-methylbutanoyl-CoA[acyl-carrier-protein] transferase | acyl carrier protein + Isovaleryl-CoA <-> 3-methylbutanoyl-ACP,isovaleryl-ACP + CoA | cytosol | 2.3.1.180 | SASG_RS08230 | -
PMTCOATA: hexadecanoyl-ACP[acyl-carrier-protein] transferase | CoA + Palmitoyl-ACP (n-C16:0ACP) <-> acyl carrier protein + Palmitoyl-CoA (n-C16:0CoA) | cytosol | 2.3.1.180 | SASG_RS08230 | -
STCOATA: stearyl-ACP[acyl-carrier-protein] transferase | CoA + Octadecanoyl-ACP (n-C18:0ACP) <-> acyl carrier protein + Stearoyl-CoA (n-C18:0CoA) | cytosol | 2.3.1.180 | SASG_RS08230 | -
TDCOATA: tetradecanoyl-ACP[acyl-carrier-protein] transferase | CoA + Myristoyl-ACP (n-C14:0ACP) <-> acyl carrier protein + Tetradecanoyl-CoA (n-C14:0CoA) | cytosol | 2.3.1.180 | SASG_RS08230 | -
ACOAAGPAT140: myristoyl-1-acylglycerol-3-phosphate O-acyltransferase | 1-tetradecanoyl-sn-glycerol 3-phosphate + Tetradecanoyl-CoA (n-C14:0CoA) -> CoA + 1,2-ditetradecanoyl-sn-glycerol 3-phosphate | cytosol | 2.3.1.51 | SASG_RS10935 | -
DASYN140: CDP-diacylglycerol synthetase (n-C14:0) | CTP + H+ + 1,2-ditetradecanoyl-sn-glycerol 3-phosphate -> CDP-1,2-ditetradecanoylglycerol + Diphosphate | cytosol | 2.7.7.41 | SASG_RS08390 | -
PGSA140: Phosphatidylglycerol synthase (n-C14:0) | CDP-1,2-ditetradecanoylglycerol + Glycerol 3-phosphate -> CMP + H+ + Phosphatidylglycerophosphate (ditetradecanoyl, n-C14:0) | cytosol | 2.7.8.5 | SASG_RS08500 | -
ACOAAGPAT180: stearoyl-1-acylglycerol-3-phosphate O-acyltransferase | 1-octadecanoyl-sn-glycerol 3-phosphate + Stearoyl-CoA (n-C18:0CoA) -> CoA + 1,2-dioctadecanoyl-sn-glycerol 3-phosphate | cytosol | 2.3.1.51 | SASG_RS10935 | -
DASYN180: CDP-diacylglycerol synthetase (n-C18:0) | CTP + H+ + 1,2-dioctadecanoyl-sn-glycerol 3-phosphate -> CDP-1,2-dioctadecanoylglycerol + Diphosphate | cytosol | 2.7.7.41 | SASG_RS08390 | -
PGSA180: Phosphatidylglycerol synthase (n-C18:0) | CDP-1,2-dioctadecanoylglycerol + Glycerol 3-phosphate -> CMP + H+ + Phosphatidylglycerophosphate (dioctadecanoyl, n-C18:0) | cytosol | 2.7.8.5 | SASG_RS08500 | -
PGPP180: phosphatidylglycerol phosphate phosphatase (n-C18:0) | H2O + Phosphatidylglycerophosphate (dioctadecanoyl, n-C18:0) -> Phosphatidylglycerol (dioctadecanoyl, n-C18:0) + phosphate | cytosol | 3.1.3.27 | - | -
CLPNS180: stearoyl-cardiolipin synthase | 2 Phosphatidylglycerol (dioctadecanoyl, n-C18:0) <-> cardiolipin (tetraoctadecanoyl, n-C18:0) + Glycerol | cytosol | 2.7.8.- | SASG_RS08725 or SASG_RS13290 | -
CLPNS140: myristoyl-cardiolipin synthase | 2 Phosphatidylglycerol (ditetradecanoyl, n-C14:0) <-> cardiolipin (tetratetradecanoyl, n-C14:0) + Glycerol | cytosol | 2.7.8.- | SASG_RS13290 or SASG_RS08725 | -
CLPNS160: palmitoyl-cardiolipin synthase | 2 Phosphatidylglycerol (dihexadecanoyl, n-C16:0) <-> cardiolipin (tetrahexadecanoyl, n-C16:0) + Glycerol | cytosol | 2.7.8.- | SASG_RS13290 or SASG_RS08725 | -
CLPNSAI15: anteisopentadecanoyl-cardiolipin synthase | 2 Phosphatidylglycerol (12-methyl-tetradecanoyl, anteiso-C15) <-> cardiolipin (12-methyl-tetradecanoyl, anteiso-C15) + Glycerol | cytosol | 2.7.8.- | SASG_RS08725 or SASG_RS13290 | -
CLPNSAI17: anteisoheptadecanoyl-cardiolipin synthase | 2 Phosphatidylglycerol (14-methyl-hexadecanoyl, anteiso-C17) <-> cardiolipin (14-methyl-hexadecanoyl, anteiso-C17) + Glycerol | cytosol | 2.7.8.- | SASG_RS13290 or SASG_RS08725 | -
CLPNSI14: isotetradecanoyl-cardiolipin synthase | 2 Phosphatidylglycerol (12-methyltridecanoyl, iso-C14) <-> cardiolipin (12-methyl-tridecanoyl, iso-C14) + Glycerol | cytosol | 2.7.8.- | SASG_RS08725 or SASG_RS13290 | -
CLPNSI15: isopentadecanoyl-cardiolipin synthase | 2 Phosphatidylglycerol (13-methyltetradecanoyl, iso-C15) <-> cardiolipin (13-methyl-tetradecanoyl, iso-C15) + Glycerol | cytosol | 2.7.8.- | SASG_RS13290 or SASG_RS08725 | -
CLPNSI16: isohexadecanoyl-cardiolipin synthase | 2 Phosphatidylglycerol (14-methylpentadecanoyl, iso-C16) <-> cardiolipin (14-methyl-pentadecanoyl, iso-C16) + Glycerol | cytosol | 2.7.8.- | SASG_RS13290 or SASG_RS08725 | -
CLPNSI17: isoheptadecanoyl-cardiolipin synthase | 2 Phosphatidylglycerol (15-methyl-hexadecanoyl, iso-C17) <-> cardiolipin (15-methyl-hexadecanoyl, iso-C17) + Glycerol | cytosol | 2.7.8.- | SASG_RS13290 or SASG_RS08725 | -
GLYK: Glycerol Kinase | ATP + Glycerol -> ADP + Glycerol 3-phosphate + H+ | cytosol | 2.7.1.30 | SASG_RS08580 | -
G3PAT120: glycerol-3-phosphate acyltransferase (C12:0) | Dodecanoyl-ACP (n-C12:0ACP) + Glycerol 3-phosphate -> 1-acyl-sn-glycerol 3-phosphate(2-) + acyl carrier protein | cytosol | 2.3.1.15 | SASG_RS08890 and SASG_RS08225 | -
AGPAT120: 1-tetradecanoyl-sn-glycerol 3-phosphate O-acyltransferase (n-C12:0) | 1-acyl-sn-glycerol 3-phosphate(2-) + Dodecanoyl-ACP (n-C12:0ACP) -> acyl carrier protein + 1,2-didodecanoyl-sn-glycerol 3-phosphate | cytosol | 2.3.1.51 | SASG_RS10935 | -
DASYN120: CDP-diacylglycerol synthetase (n-C12:0) | CTP + H+ + 1,2-didodecanoyl-sn-glycerol 3-phosphate -> CDP-1,2-didodecanoylglycerol + Diphosphate | cytosol | 2.7.7.41 | SASG_RS08390 | -
PGSA120: Phosphatidylglycerol synthase (n-C12:0) | CDP-1,2-didodecanoylglycerol + Glycerol 3-phosphate -> CMP + H+ + Phosphatidylglycerophosphate (didodecanoyl, n-C12:0) | cytosol | 2.7.8.5 | SASG_RS08500 | -
LPLIPAL1A120: Lysophospholipase L1 (2-acylglycerophosphotidate, n-C12:0) | 1-acyl-sn-glycerol 3-phosphate(2-) + H2O -> laurate + Glycerol 3-phosphate + H+ | cytosol | 3.1.1.5 | SASG_RS08590 or SASG_RS11110 | -
G3PAT140: glycerol-3-phosphate acyltransferase (C14:0) | Glycerol 3-phosphate + Myristoyl-ACP (n-C14:0ACP) -> 1-tetradecanoyl-sn-glycerol 3-phosphate + acyl carrier protein | cytosol | 2.3.1.15 | SASG_RS08225 and SASG_RS08890 | -
AGPAT140: 1-tetradecanoyl-sn-glycerol 3-phosphate O-acyltransferase (n-C14:0) | 1-tetradecanoyl-sn-glycerol 3-phosphate + Myristoyl-ACP (n-C14:0ACP) -> acyl carrier protein + 1,2-ditetradecanoyl-sn-glycerol 3-phosphate | cytosol | 2.3.1.51 | SASG_RS10935 | -
LPLIPAL1A140: Lysophospholipase L1 (2-acylglycerophosphotidate, n-C14:0) | 1-tetradecanoyl-sn-glycerol 3-phosphate + H2O -> Glycerol 3-phosphate + H+ + tetradecanoate (n-C14:0) | cytosol | 3.1.1.5 | SASG_RS11110 or SASG_RS08590 | -
G3PAT141: glycerol-3-phosphate acyltransferase (C14:1) | Glycerol 3-phosphate + cis-tetradec-7-enoyl-[acyl-carrier protein] (n-C14:1) -> 1-tetradec-7-enoyl-sn-glycerol 3-phosphate + acyl carrier protein | cytosol | 2.3.1.15 | SASG_RS08225 and SASG_RS08890 | -
AGPAT141: 1-tetradec-7-enoyl-sn-glycerol 3-phosphate O-acyltransferase (n-C14:1) | 1-tetradec-7-enoyl-sn-glycerol 3-phosphate + cis-tetradec-7-enoyl-[acyl-carrier protein] (n-C14:1) -> acyl carrier protein + 1,2-ditetradec-7-enoyl-sn-glycerol 3-phosphate | cytosol | 2.3.1.51 | SASG_RS10935 | -
DASYN141: CDP-diacylglycerol synthetase (n-C14:1) | CTP + H+ + 1,2-ditetradec-7-enoyl-sn-glycerol 3-phosphate -> CDP-1,2-ditetradec-7-enoylglycerol + Diphosphate | cytosol | 2.7.7.41 | SASG_RS08390 | -
PGSA141: Phosphatidylglycerol synthase (n-C14:1) | CDP-1,2-ditetradec-7-enoylglycerol + Glycerol 3-phosphate -> CMP + H+ + Phosphatidylglycerophosphate (ditetradec-7-enoyl, n-C14:1) | cytosol | 2.7.8.5 | SASG_RS08500 | -
LPLIPAL1A141: Lysophospholipase L1 (2-acylglycerophosphotidate, n-C14:1) | 1-tetradec-7-enoyl-sn-glycerol 3-phosphate + H2O -> Glycerol 3-phosphate + H+ + tetradecenoate (n-C14:1) | cytosol | 3.1.1.5 | SASG_RS11110 or SASG_RS08590 | -
G3PAT160: glycerol-3-phosphate acyltransferase (C16:0) | Glycerol 3-phosphate + Palmitoyl-ACP (n-C16:0ACP) -> 1-hexadecanoyl-sn-glycerol 3-phosphate + acyl carrier protein | cytosol | 2.3.1.15 | SASG_RS08225 and SASG_RS08890 | -
ACOAAGPAT160: palmitoyl-1-acylglycerol-3-phosphate O-acyltransferase | 1-hexadecanoyl-sn-glycerol 3-phosphate + Palmitoyl-CoA (n-C16:0CoA) -> CoA + 1,2-dihexadecanoyl-sn-glycerol 3-phosphate | cytosol | 2.3.1.51 | SASG_RS10935 | -
DASYN160: CDP-diacylglycerol synthetase (n-C16:0) | CTP + H+ + 1,2-dihexadecanoyl-sn-glycerol 3-phosphate -> CDP-1,2-dihexadecanoylglycerol + Diphosphate | cytosol | 2.7.7.41 | SASG_RS08390 | -
PGSA160: Phosphatidylglycerol synthase (n-C16:0) | CDP-1,2-dihexadecanoylglycerol + Glycerol 3-phosphate -> CMP + H+ + Phosphatidylglycerophosphate (dihexadecanoyl, n-C16:0) | cytosol | 2.7.8.5 | SASG_RS08500 | -
AGPAT160: 1-hexadecanoyl-sn-glycerol 3-phosphate O-acyltransferase (n-C16:0) | 1-hexadecanoyl-sn-glycerol 3-phosphate + Palmitoyl-ACP (n-C16:0ACP) -> acyl carrier protein + 1,2-dihexadecanoyl-sn-glycerol 3-phosphate | cytosol | 2.3.1.51 | SASG_RS10935 | -
LPLIPAL1A160: Lysophospholipase L1 (2-acylglycerophosphotidate, n-C16:0) | 1-hexadecanoyl-sn-glycerol 3-phosphate + H2O -> Glycerol 3-phosphate + H+ + Hexadecanoate (n-C16:0) | cytosol | 3.1.1.5 | SASG_RS11110 or SASG_RS08590 | -
G3PAT161: glycerol-3-phosphate acyltransferase (C16:1) | Glycerol 3-phosphate + cis-hexadec-9-enoyl-[acyl-carrier protein] (n-C16:1) -> 1-hexadec-9-enoyl-sn-glycerol 3-phosphate + acyl carrier protein | cytosol | 2.3.1.15 | SASG_RS08890 and SASG_RS08225 | -
AGPAT161: 1-hexadec-7-enoyl-sn-glycerol 3-phosphate O-acyltransferase (n-C16:1) | 1-hexadec-9-enoyl-sn-glycerol 3-phosphate + cis-hexadec-9-enoyl-[acyl-carrier protein] (n-C16:1) -> acyl carrier protein + 1,2-dihexadec-9-enoyl-sn-glycerol 3-phosphate | cytosol | 2.3.1.51 | SASG_RS10935 | -
DASYN161: CDP-diacylglycerol synthetase (n-C16:1) | CTP + H+ + 1,2-dihexadec-9-enoyl-sn-glycerol 3-phosphate -> CDP-1,2-dihexadec-9-enoylglycerol + Diphosphate | cytosol | 2.7.7.41 | SASG_RS08390 | -
PGSA161: Phosphatidylglycerol synthase (n-C16:1) | CDP-1,2-dihexadec-9-enoylglycerol + Glycerol 3-phosphate -> CMP + H+ + Phosphatidylglycerophosphate (dihexadec-9-enoyl, n-C16:1) | cytosol | 2.7.8.5 | SASG_RS08500 | -
LPLIPAL1A161: Lysophospholipase L1 (2-acylglycerophosphotidate, n-C16:1) | 1-hexadec-9-enoyl-sn-glycerol 3-phosphate + H2O -> Glycerol 3-phosphate + H+ + Hexadecenoate (n-C16:1) | cytosol | 3.1.1.5 | SASG_RS11110 or SASG_RS08590 | -
G3PAT180: glycerol-3-phosphate acyltransferase (C18:0) | Glycerol 3-phosphate + Octadecanoyl-ACP (n-C18:0ACP) -> 1-octadecanoyl-sn-glycerol 3-phosphate + acyl carrier protein | cytosol | 2.3.1.15 | SASG_RS08225 and SASG_RS08890 | -
AGPAT180: 1-octadecanoyl-sn-glycerol 3-phosphate O-acyltransferase (n-C18:0) | 1-octadecanoyl-sn-glycerol 3-phosphate + Octadecanoyl-ACP (n-C18:0ACP) -> acyl carrier protein + 1,2-dioctadecanoyl-sn-glycerol 3-phosphate | cytosol | 2.3.1.51 | SASG_RS10935 | -
PAPA180: Phosphatidate phosphatase (n-C18:0) | H2O + 1,2-dioctadecanoyl-sn-glycerol 3-phosphate -> 1,2-Diacyl-sn-glycerol (dioctadecanoyl, n-C18:0) + phosphate | cytosol | 3.1.3.4 | - | -
DAGK180: diacylglycerol kinase (n-C18:0) | 1,2-Diacyl-sn-glycerol (dioctadecanoyl, n-C18:0) + ATP -> ADP + H+ + 1,2-dioctadecanoyl-sn-glycerol 3-phosphate | cytosol | 2.7.1.107 | SASG_RS10235 | -
LPLIPAL1A180: Lysophospholipase L1 (2-acylglycerophosphotidate, n-C18:0) | 1-octadecanoyl-sn-glycerol 3-phosphate + H2O -> Glycerol 3-phosphate + H+ + octadecanoate (n-C18:0) | cytosol | 3.1.1.5 | SASG_RS08590 or SASG_RS11110 | -
G3PAT181: glycerol-3-phosphate acyltransferase (C18:1) | Glycerol 3-phosphate + cis-octadec-11-enoyl-[acyl-carrier protein] (n-C18:1) -> 1-octadec-11-enoyl-sn-glycerol 3-phosphate + acyl carrier protein | cytosol | 2.3.1.15 | SASG_RS08225 and SASG_RS08890 | -
AGPAT181: 1-octadec-7-enoyl-sn-glycerol 3-phosphate O-acyltransferase (n-C18:1) | 1-octadec-11-enoyl-sn-glycerol 3-phosphate + cis-octadec-11-enoyl-[acyl-carrier protein] (n-C18:1) -> acyl carrier protein + 1,2-dioctadec-11-enoyl-sn-glycerol 3-phosphate | cytosol | 2.3.1.51 | SASG_RS10935 | -
DASYN181: CDP-diacylglycerol synthetase (n-C18:1) | CTP + H+ + 1,2-dioctadec-11-enoyl-sn-glycerol 3-phosphate -> CDP-1,2-dioctadec-11-enoylglycerol + Diphosphate | cytosol | 2.7.7.41 | SASG_RS08390 | -
PGSA181: Phosphatidylglycerol synthase (n-C18:1) | CDP-1,2-dioctadec-11-enoylglycerol + Glycerol 3-phosphate -> CMP + H+ + Phosphatidylglycerophosphate (dioctadec-11-enoyl, n-C18:1) | cytosol | 2.7.8.5 | SASG_RS08500 | -
LPLIPAL1A181: Lysophospholipase L1 (2-acylglycerophosphotidate, n-C18:1) | 1-octadec-11-enoyl-sn-glycerol 3-phosphate + H2O -> Glycerol 3-phosphate + H+ + octadecenoate (n-C18:1) | cytosol | 3.1.1.5 | SASG_RS11110 or SASG_RS08590 | -
G3PATAI15: anteisopentadecanoyl-glycerol-3-phosphate O-acyltransferase | fa4coa,Anteiso-C15:0 CoA Anteisopentadecanoyl-CoA + Glycerol 3-phosphate + H+ -> 1-anteisopentadecanoyl-sn-glycerol 3-phosphate (12-methyl-tetradecanoyl, anteiso-C15) + CoA | cytosol | 2.3.1.15 | SASG_RS08890 and SASG_RS08225 | -
ACOAAGPATAI15: anteisopentadecanoyl-1-acylglycerol-3-phosphate O-acyltransferase | 1-anteisopentadecanoyl-sn-glycerol 3-phosphate (12-methyl-tetradecanoyl, anteiso-C15) + fa4coa,Anteiso-C15:0 CoA Anteisopentadecanoyl-CoA -> CoA + H+ + 1,2-dianteisopentadecanoyl-sn-glycerol 3-phosphate (12-methyl-tetradecanoyl, anteiso-C15) | cytosol | 2.3.1.51 | SASG_RS10935 | -
DASYNAI15: anteisopentadecanoyl-phosphatidate cytidylyltransferase | CTP + H+ + 1,2-dianteisopentadecanoyl-sn-glycerol 3-phosphate (12-methyl-tetradecanoyl, anteiso-C15) -> CDP-1,2-dianteisopentadecanoylglycerol (12-methyl-tetradecanoyl, anteiso-C15) + Diphosphate | cytosol | 2.7.7.41 | SASG_RS08390 | -
PGSAAI15: anteisopentadecanoyl-CDPdiacylglycerolsn-glycerol-3-phosphate 3-phosphatidyltransferase | CDP-1,2-dianteisopentadecanoylglycerol (12-methyl-tetradecanoyl, anteiso-C15) + Glycerol 3-phosphate -> CMP + H+ + Phosphatidylglycerophosphate (12-methyl-tetradecanoyl, anteiso-C15) | cytosol | 2.7.8.5 | SASG_RS08500 | -
G3PATAI17: anteisoheptadecanoyl-glycerol-3-phosphate O-acyltransferase | fa12coa,Anteiso-C17:0 CoA Anteisoheptadecanoyl-CoA + Glycerol 3-phosphate -> 1-anteisoheptadecanoyl-sn-glycerol 3-phosphate (14-methyl-hexadecanoyl, anteiso-C17) + CoA | cytosol | 2.3.1.15 | SASG_RS08225 and SASG_RS08890 | -
ACOAAGPATAI17: anteisoheptadecanoyl-1-acylglycerol-3-phosphate O-acyltransferase | 1-anteisoheptadecanoyl-sn-glycerol 3-phosphate (14-methyl-hexadecanoyl, anteiso-C17) + fa12coa,Anteiso-C17:0 CoA Anteisoheptadecanoyl-CoA -> CoA + 1,2-dianteisoheptadecanoyl-sn-glycerol 3-phosphate (14-methyl-hexadecanoyl, anteiso-C17) | cytosol | 2.3.1.51 | SASG_RS10935 | -
DASYNAI17: anteisoheptadecanoyl-phosphatidate cytidylyltransferase | CTP + H+ + 1,2-dianteisoheptadecanoyl-sn-glycerol 3-phosphate (14-methyl-hexadecanoyl, anteiso-C17) -> CDP-1,2-dianteisoheptadecanoylglycerol (14-methyl-hexadecanoyl, anteiso-C17) + Diphosphate | cytosol | 2.7.7.41 | SASG_RS08390 | -
PGSAAI17: anteisoheptadecanoyl-CDPdiacylglycerolsn-glycerol-3-phosphate 3-phosphatidyltransferase | CDP-1,2-dianteisoheptadecanoylglycerol (14-methyl-hexadecanoyl, anteiso-C17) + Glycerol 3-phosphate -> CMP + H+ + Phosphatidylglycerophosphate (14-methyl-hexadecanoyl, anteiso-C17) | cytosol | 2.7.8.5 | SASG_RS08500 | -
PGPPAI17: anteisoheptadecanoyl-Phosphatidylglycerophosphate phosphohydrolase | H2O + Phosphatidylglycerophosphate (14-methyl-hexadecanoyl, anteiso-C17) -> Phosphatidylglycerol (14-methyl-hexadecanoyl, anteiso-C17) + phosphate | cytosol | 3.1.3.27 | - | -
PSSAAI17: anteisoheptadecanoyl-CDPdiacylglycerol-serine O-phosphatidyltransferase | CDP-1,2-dianteisoheptadecanoylglycerol (14-methyl-hexadecanoyl, anteiso-C17) + L-serine -> CMP + H+ + Phosphatidylserine (14-methyl-hexadecanoyl, anteiso-C17) | cytosol | 2.7.8.8 | - | -
PSDAI17: anteisoheptadecanoyl-phosphatidylserine decarboxylase | H+ + Phosphatidylserine (14-methyl-hexadecanoyl, anteiso-C17) -> CO2 + Phosphatidylethanolamine (14-methyl-hexadecanoyl, anteiso-C17) | cytosol | 4.1.1.65 | - | -
PAAI17P: anteisoheptadecanoyl-phosphatidic acid phosphatase | H2O + 1,2-dianteisoheptadecanoyl-sn-glycerol 3-phosphate (14-methyl-hexadecanoyl, anteiso-C17) -> 1,2-Dianteisoheptadecanoyl-sn-glycerol + phosphate | cytosol | 3.1.3.4 | - | -
AIHDUDPMG: anteisoheptadecanoyl-UDP-glucosyltransferase (monoglucosyl) | 1,2-Dianteisoheptadecanoyl-sn-glycerol + UDPglucose <-> H+ + Monoglucosyl-1,2 dianteisoheptadecanoylglycerol + UDP | cytosol | - | SASG_RS07195 | -
AIHDUPDG: anteisoheptadecanoyl-UDP-glucosyltransferase (diglucosyl) | Monoglucosyl-1,2 dianteisoheptadecanoylglycerol + UDPglucose <-> Diglucosyl-1,2 dianteisoheptadecanoylglycerol + H+ + UDP | cytosol | - | SASG_RS07195 | -
IAHDGK: anteisoheptadecanoyl-Diacylglycerol kinase | 1,2-Dianteisoheptadecanoyl-sn-glycerol + ATP -> ADP + H+ + 1,2-dianteisoheptadecanoyl-sn-glycerol 3-phosphate (14-methyl-hexadecanoyl, anteiso-C17) | cytosol | 2.7.1.107 | SASG_RS10235 | -
G3PATI14: isotetradecanoyl-glycerol-3-phosphate O-acyltransferase | Glycerol 3-phosphate + H+ + fa1coa,Iso-C14:0 CoA Isotetradecanoyl-CoA -> 1-isotetradecanoyl-sn-glycerol 3-phosphate (12-methyl-tridecanoyl, iso-C14) + CoA | cytosol | 2.3.1.15 | SASG_RS08225 and SASG_RS08890 | -
ACOAAGPATI14: isotetradecanoyl-1-acylglycerol-3-phosphate O-acyltransferase | 1-isotetradecanoyl-sn-glycerol 3-phosphate (12-methyl-tridecanoyl, iso-C14) + fa1coa,Iso-C14:0 CoA Isotetradecanoyl-CoA -> CoA + H+ + 1,2-diisotetradecanoyl-sn-glycerol 3-phosphate (12-methyl-tridecanoyl, iso-C14) | cytosol | 2.3.1.51 | SASG_RS10935 | -
DASYNI14: isotetradecanoyl-phosphatidate cytidylyltransferase | CTP + H+ + 1,2-diisotetradecanoyl-sn-glycerol 3-phosphate (12-methyl-tridecanoyl, iso-C14) -> CDP-1,2-diisotetradecanoylglycerol (12-methyl-tridecanoyl, iso-C14) + Diphosphate | cytosol | 2.7.7.41 | SASG_RS08390 | -
PGSAI14: isotetradecanoyl-CDPdiacylglycerolsn-glycerol-3-phosphate 3-phosphatidyltransferase | CDP-1,2-diisotetradecanoylglycerol (12-methyl-tridecanoyl, iso-C14) + Glycerol 3-phosphate -> CMP + H+ + Phosphatidylglycerophosphate (12-methyltridecanoyl, iso-C14) | cytosol | 2.7.8.5 | SASG_RS08500 | -
G3PATI15: isopentadecanoyl-glycerol-3-phosphate O-acyltransferase | Glycerol 3-phosphate + H+ + fa3coa,Iso-C15:0 CoA Isopentadecanoyl-CoA -> 1-isopentadecanoyl-sn-glycerol 3-phosphate (13-methyl-tetradecanoyl, iso-C15) + CoA | cytosol | 2.3.1.15 | SASG_RS08225 and SASG_RS08890 | -
ACOAAGPATI15: isopentadecanoyl-1-acylglycerol-3-phosphate O-acyltransferase | 1-isopentadecanoyl-sn-glycerol 3-phosphate (13-methyl-tetradecanoyl, iso-C15) + fa3coa,Iso-C15:0 CoA Isopentadecanoyl-CoA -> CoA + H+ + 1,2-diisopentadecanoyl-sn-glycerol 3-phosphate (13-methyl-tetradecanoyl, iso-C15) | cytosol | 2.3.1.51 | SASG_RS10935 | -
DASYNI15: isopentadecanoyl-phosphatidate cytidylyltransferase | CTP + H+ + 1,2-diisopentadecanoyl-sn-glycerol 3-phosphate (13-methyl-tetradecanoyl, iso-C15) -> CDP-1,2-diisopentadecanoylglycerol (13-methyl-tetradecanoyl, iso-C15) + Diphosphate | cytosol | 2.7.7.41 | SASG_RS08390 | -
PGSAI15: isopentadecanoyl-CDPdiacylglycerolsn-glycerol-3-phosphate 3-phosphatidyltransferase | CDP-1,2-diisopentadecanoylglycerol (13-methyl-tetradecanoyl, iso-C15) + Glycerol 3-phosphate -> CMP + H+ + Phosphatidylglycerophosphate (13-methyltetradecanoyl, iso-C15) | cytosol | 2.7.8.5 | SASG_RS08500 | -
G3PATI16: isohexadecanoyl-glycerol-3-phosphate O-acyltransferase | Glycerol 3-phosphate + H+ + fa6coa,Iso-C16:0 CoA Isohexadecanoyl-CoA -> 1-isohexadecanoyl-sn-glycerol 3-phosphate (14-methyl-pentadecanoyl, iso-C16) + CoA | cytosol | 2.3.1.15 | SASG_RS08890 and SASG_RS08225 | -
ACOAAGPATI16: isohexadecanoyl-1-acylglycerol-3-phosphate O-acyltransferase | 1-isohexadecanoyl-sn-glycerol 3-phosphate (14-methyl-pentadecanoyl, iso-C16) + fa6coa,Iso-C16:0 CoA Isohexadecanoyl-CoA -> CoA + H+ + 1,2-diisohexadecanoyl-sn-glycerol 3-phosphate (14-methyl-pentadecanoyl, iso-C16) | cytosol | 2.3.1.51 | SASG_RS10935 | -
DASYNI16: isohexadecanoyl-phosphatidate cytidylyltransferase | CTP + H+ + 1,2-diisohexadecanoyl-sn-glycerol 3-phosphate (14-methyl-pentadecanoyl, iso-C16) -> CDP-1,2-diisohexadecanoylglycerol (14-methyl-pentadecanoyl, iso-C16) + Diphosphate | cytosol | 2.7.7.41 | SASG_RS08390 | -
PGSAI16: isohexadecanoyl-CDPdiacylglycerolsn-glycerol-3-phosphate 3-phosphatidyltransferase | CDP-1,2-diisohexadecanoylglycerol (14-methyl-pentadecanoyl, iso-C16) + Glycerol 3-phosphate -> CMP + H+ + Phosphatidylglycerophosphate (14-methylpentadecanoyl, iso-C16) | cytosol | 2.7.8.5 | SASG_RS08500 | -
G3PATI17: isoheptadecanoyl-glycerol-3-phosphate O-acyltransferase | Glycerol 3-phosphate + fa11coa, Iso-C17:0 CoA Isoheptadecanoyl-CoA -> 1-isoheptadecanoyl-sn-glycerol 3-phosphate (15-methyl-hexadecanoyl, iso-C17) + CoA | cytosol | 2.3.1.15 | SASG_RS08225 and SASG_RS08890 | -
ACOAAGPATI17: isoheptadecanoyl-1-acylglycerol-3-phosphate O-acyltransferase | 1-isoheptadecanoyl-sn-glycerol 3-phosphate (15-methyl-hexadecanoyl, iso-C17) + fa11coa, Iso-C17:0 CoA Isoheptadecanoyl-CoA -> CoA + 1,2-diisoheptadecanoyl-sn-glycerol 3-phosphate (15-methyl-hexadecanoyl, iso-C17) | cytosol | 2.3.1.51 | SASG_RS10935 | -
DASYNI17: isoheptadecanoyl-phosphatidate cytidylyltransferase | CTP + H+ + 1,2-diisoheptadecanoyl-sn-glycerol 3-phosphate (15-methyl-hexadecanoyl, iso-C17) -> CDP-1,2-diisoheptadecanoylglycerol (15-methyl-hexadecanoyl, iso-C17) + Diphosphate | cytosol | 2.7.7.41 | SASG_RS08390 | -
PGSAI17: isoheptadecanoyl-CDPdiacylglycerolsn-glycerol-3-phosphate 3-phosphatidyltransferase | CDP-1,2-diisoheptadecanoylglycerol (15-methyl-hexadecanoyl, iso-C17) + Glycerol 3-phosphate -> CMP + H+ + Phosphatidylglycerophosphate (15-methyl-hexadecanoyl, iso-C17) | cytosol | 2.7.8.5 | SASG_RS08500 | -
PGPPI17: isoheptadecanoyl-Phosphatidylglycerophosphate phosphohydrolase | H2O + Phosphatidylglycerophosphate (15-methyl-hexadecanoyl, iso-C17) -> Phosphatidylglycerol (15-methyl-hexadecanoyl, iso-C17) + phosphate | cytosol | 3.1.3.27 | - | -
PSSAI17: isoheptadecanoyl-CDPdiacylglycerol-serine O-phosphatidyltransferase | CDP-1,2-diisoheptadecanoylglycerol (15-methyl-hexadecanoyl, iso-C17) + L-serine -> CMP + H+ + Phosphatidylserine (15-methyl-hexadecanoyl, iso-C17) | cytosol | 2.7.8.8 | - | -
PSDI17: isoheptadecanoyl-phosphatidylserine decarboxylase | H+ + Phosphatidylserine (15-methyl-hexadecanoyl, iso-C17) -> CO2 + Phosphatidylethanolamine (15-methyl-hexadecanoyl, iso-C17) | cytosol | 4.1.1.65 | - | -
PAI17P: isoheptadecanoyl-phosphatidic acid phosphatase | H2O + 1,2-diisoheptadecanoyl-sn-glycerol 3-phosphate (15-methyl-hexadecanoyl, iso-C17) -> 1,2-Diisoheptadecanoyl-sn-glycerol + phosphate | cytosol | 3.1.3.4 | - | -
IHDGK: isoheptadecanoyl-Diacylglycerol kinase | 1,2-Diisoheptadecanoyl-sn-glycerol + ATP -> ADP + H+ + 1,2-diisoheptadecanoyl-sn-glycerol 3-phosphate (15-methyl-hexadecanoyl, iso-C17) | cytosol | 2.7.1.107 | SASG_RS10235 | -
G3PCT: glycerol-3-phosphate cytidylyltransferase | CTP + Glycerol 3-phosphate + H+ -> CDPglycerol + Diphosphate | cytosol | 2.7.7.39 | SASG_RS05780 | -
G3PD1: Glycerol-3-Phosphate Dehydrogenase (NAD) | Glycerol 3-phosphate + NAD+ <-> Dihydroxyacetone phosphate + H+ + NADH | cytosol | 1.1.1.94 | SASG_RS09470 | -
ALKP: Alkaline Phosphatase | Dihydroxyacetone phosphate + H2O -> glycerone + phosphate | cytosol | 3.1.3.1 | SASG_RS15905 or SASG_RS0104280 | -
G3PD2: glycerol-3-phosphate dehydrogenase (NADP) | Glycerol 3-phosphate + NADP+ -> Dihydroxyacetone phosphate + H+ + NADPH | cytosol | 1.1.1.94 | SASG_RS09470 | -
G3PD5: glycerol-3-phosphate dehydrogenase (ubiquinone-8) | Glycerol 3-phosphate + Ubiquinone-8 -> Dihydroxyacetone phosphate + Ubiquinol-8 | cytosol | 1.1.99.5 | SASG_RS08585 | -
G3PD6: glycerol-3-phosphate dehydrogenase (menaquinone-8) | Glycerol 3-phosphate + Menaquinone 8 -> Dihydroxyacetone phosphate + Menaquinol 8 | cytosol | 1.1.99.5 | SASG_RS08585 | -
G3PD7: glycerol-3-phosphate dehydrogenase (demethylmenaquinone-8) | 2-Demethylmenaquinone 8 + Glycerol 3-phosphate -> 2-Demethylmenaquinol 8 + Dihydroxyacetone phosphate | cytosol | 1.1.99.5 | SASG_RS08585 | -
G3PD8i: glycerol 3 phosphate dehydrogenase FAD irreversible | FAD + Glycerol 3-phosphate -> Dihydroxyacetone phosphate + FADH2 | cytosol | - | SASG_RS08585 | -
PSSA180: Phosphatidylserine syntase (n-C18:0) | CDP-1,2-dioctadecanoylglycerol + L-serine -> CMP + H+ + phosphatidylserine (dioctadecanoyl, n-C18:0) | cytosol | 2.7.8.8 | - | -
PSD180: Phosphatidylserine decarboxylase (n-C18:0) | H+ + phosphatidylserine (dioctadecanoyl, n-C18:0) -> CO2 + phosphatidylethanolamine (dioctadecanoyl, n-C18:0) | cytosol | 4.1.1.65 | - | -
AIPDUDPMG: anteisopentadecanoyl-UDP-glucosyltransferase (monoglucosyl) | 1,2-Dianteisopentadecanoyl-sn-glycerol + UDPglucose <-> H+ + Monoglucosyl-1,2 dianteisopentadecanoylglycerol + UDP | cytosol | - | SASG_RS07195 | -
AIPDUDPG: anteisopentadecanoyl-UDP-glucosyltransferase (diglucosyl) | Monoglucosyl-1,2 dianteisopentadecanoylglycerol + UDPglucose <-> Diglucosyl-1,2 dianteisopentadecanoylglycerol + H+ + UDP | cytosol | - | SASG_RS07195 | -
CHCOAL: 6-carboxyhexanoate-CoA ligase | ATP + CoA + Pimelate -> AMP + Pimeloyl-CoA + Diphosphate | cytosol | 6.2.1.14 | - | -
DAGK120: diacylglycerol kinase (n-C12:0) | 1,2-Diacyl-sn-glycerol (didodecanoyl, n-C12:0) + ATP -> ADP + H+ + 1,2-didodecanoyl-sn-glycerol 3-phosphate | cytosol | 2.7.1.107 | SASG_RS10235 | -
DAGK140: diacylglycerol kinase (n-C14:0) | 1,2-Diacyl-sn-glycerol (ditetradecanoyl, n-C14:0) + ATP -> ADP + H+ + 1,2-ditetradecanoyl-sn-glycerol 3-phosphate | cytosol | 2.7.1.107 | SASG_RS10235 | -
DAGK141: diacylglycerol kinase (n-C14:1) | 1,2-Diacyl-sn-glycerol (ditetradec-7-enoyl, n-C14:1) + ATP -> ADP + H+ + 1,2-ditetradec-7-enoyl-sn-glycerol 3-phosphate | cytosol | 2.7.1.107 | SASG_RS10235 | -
DAGK160: diacylglycerol kinase (n-C16:0) | 1,2-Diacyl-sn-glycerol (dihexadecanoyl, n-C16:0) + ATP -> ADP + H+ + 1,2-dihexadecanoyl-sn-glycerol 3-phosphate | cytosol | 2.7.1.107 | SASG_RS10235 | -
DAGK161: diacylglycerol kinase (n-C16:1) | 1,2-Diacyl-sn-glycerol (dihexadec-9-enoyl, n-C16:1) + ATP -> ADP + H+ + 1,2-dihexadec-9-enoyl-sn-glycerol 3-phosphate | cytosol | 2.7.1.107 | SASG_RS10235 | -
DAGK181: diacylglycerol kinase (n-C18:1) | 1,2-Diacyl-sn-glycerol (dioctadec-11-enoyl, n-C18:1) + ATP -> ADP + H+ + 1,2-dioctadec-11-enoyl-sn-glycerol 3-phosphate | cytosol | 2.7.1.107 | SASG_RS10235 | -
GPDDA1: Glycerophosphodiester Phosphodiesterase (Glycerophosphocholine) | sn-Glycero-3-phosphocholine + H2O -> Choline + Glycerol 3-phosphate + H+ | cytosol | 3.1.4.2, 3.1.4.46 | (SASG_RS10905 or SASG_RS07695) or (SASG_RS06910 or SASG_RS17250) | -
IAPDGK: anteisopentadecanoyl-Diacylglycerol kinase | 1,2-Dianteisopentadecanoyl-sn-glycerol + ATP -> ADP + H+ + 1,2-dianteisopentadecanoyl-sn-glycerol 3-phosphate (12-methyl-tetradecanoyl, anteiso-C15) | cytosol | 2.7.1.107 | SASG_RS10235 | -
IHXDGK: isohexadecanoyl-Diacylglycerol kinase | 1,2-Diisohexadecanoyl-sn-glycerol + ATP -> ADP + H+ + 1,2-diisohexadecanoyl-sn-glycerol 3-phosphate (14-methyl-pentadecanoyl, iso-C16) | cytosol | 2.7.1.107 | SASG_RS10235 | -
IPDGK: isopentadecanoyl-Diacylglycerol kinase | 1,2-Diisopentadecanoyl-sn-glycerol + ATP -> ADP + H+ + 1,2-diisopentadecanoyl-sn-glycerol 3-phosphate (13-methyl-tetradecanoyl, iso-C15) | cytosol | 2.7.1.107 | SASG_RS10235 | -
ITDGK: isotetradecanoyl-Diacylglycerol kinase | 1,2-Diisotetradecanoyl-sn-glycerol + ATP -> ADP + H+ + 1,2-diisotetradecanoyl-sn-glycerol 3-phosphate (12-methyl-tridecanoyl, iso-C14) | cytosol | 2.7.1.107 | SASG_RS10235 | -
LPLIPAL1E120: Lysophospholipase L1 (2-acylglycerophosphoethanolamine, n-C12:0) | 1-Acyl-sn-glycero-3-phosphoethanolamine (n-C12:0) + H2O -> laurate + sn-Glycero-3-phosphoethanolamine + H+ | cytosol | 3.1.1.5 | SASG_RS11110 or SASG_RS08590 | -
GPDDA2: Glycerophosphodiester phosphodiesterase (Glycerophosphoethanolamine) | sn-Glycero-3-phosphoethanolamine + H2O -> Ethanolamine + Glycerol 3-phosphate + H+ | cytosol | 3.1.4.46 | (SASG_RS07695 or SASG_RS10905) or (SASG_RS06910 or SASG_RS17250) | -
LPLIPAL1E140: Lysophospholipase L1 (2-acylglycerophosphoethanolamine, n-C14:0) | 1-Acyl-sn-glycero-3-phosphoethanolamine (n-C14:0) + H2O -> sn-Glycero-3-phosphoethanolamine + H+ + tetradecanoate (n-C14:0) | cytosol | 3.1.1.5 | SASG_RS08590 or SASG_RS11110 | -
LPLIPAL1E141: Lysophospholipase L1 (2-acylglycerophosphoethanolamine, n-C14:1) | 1-Acyl-sn-glycero-3-phosphoethanolamine (n-C14:1) + H2O -> sn-Glycero-3-phosphoethanolamine + H+ + tetradecenoate (n-C14:1) | cytosol | 3.1.1.5 | SASG_RS11110 or SASG_RS08590 | -
LPLIPAL1E160: Lysophospholipase L1 (2-acylglycerophosphoethanolamine, n-C16:0) | 1-Acyl-sn-glycero-3-phosphoethanolamine (n-C16:0) + H2O -> sn-Glycero-3-phosphoethanolamine + H+ + Hexadecanoate (n-C16:0) | cytosol | 3.1.1.5 | SASG_RS11110 or SASG_RS08590 | -
LPLIPAL1E161: Lysophospholipase L1 (2-acylglycerophosphoethanolamine, n-C16:1) | 1-Acyl-sn-glycero-3-phosphoethanolamine (n-C16:1) + H2O -> sn-Glycero-3-phosphoethanolamine + H+ + Hexadecenoate (n-C16:1) | cytosol | 3.1.1.5 | SASG_RS08590 or SASG_RS11110 | -
LPLIPAL1E180: Lysophospholipase L1 (2-acylglycerophosphoethanolamine, n-C18:0) | 1-Acyl-sn-glycero-3-phosphoethanolamine (n-C18:0) + H2O -> sn-Glycero-3-phosphoethanolamine + H+ + octadecanoate (n-C18:0) | cytosol | 3.1.1.5 | SASG_RS11110 or SASG_RS08590 | -
LPLIPAL1E181: Lysophospholipase L1 (2-acylglycerophosphoethanolamine, n-C18:1) | 1-Acyl-sn-glycero-3-phosphoethanolamine (n-C18:1) + H2O -> sn-Glycero-3-phosphoethanolamine + H+ + octadecenoate (n-C18:1) | cytosol | 3.1.1.5 | SASG_RS11110 or SASG_RS08590 | -
LPLIPAL1G120: Lysophospholipase L1 (2-acylglycerophosphoglycerol, n-C12:0) | 1-Acyl-sn-glycero-3-phosphoglycerol (n-C12:0) + H2O -> laurate + Glycerophosphoglycerol + H+ | cytosol | 3.1.1.5 | SASG_RS11110 or SASG_RS08590 | -
GPDDA4: Glycerophosphodiester phosphodiesterase (Glycerophosphoglycerol) | Glycerophosphoglycerol + H2O -> Glycerol 3-phosphate + Glycerol + H+ | cytosol | 3.1.4.46 | (SASG_RS07695 or SASG_RS10905) or (SASG_RS17250 or SASG_RS06910) | -
LPLIPAL1G140: Lysophospholipase L1 (2-acylglycerophosphoglycerol, n-C14:0) | 1-Acyl-sn-glycero-3-phosphoglycerol (n-C14:0) + H2O -> Glycerophosphoglycerol + H+ + tetradecanoate (n-C14:0) | cytosol | 3.1.1.5 | SASG_RS08590 or SASG_RS11110 | -
LPLIPAL1G141: Lysophospholipase L1 (2-acylglycerophosphoglycerol, n-C14:1) | 1-Acyl-sn-glycero-3-phosphoglycerol (n-C14:1) + H2O -> Glycerophosphoglycerol + H+ + tetradecenoate (n-C14:1) | cytosol | 3.1.1.5 | SASG_RS08590 or SASG_RS11110 | -
LPLIPAL1G160: Lysophospholipase L1 (2-acylglycerophosphoglycerol, n-C16:0) | 1-Acyl-sn-glycero-3-phosphoglycerol (n-C16:0) + H2O -> Glycerophosphoglycerol + H+ + Hexadecanoate (n-C16:0) | cytosol | 3.1.1.5 | SASG_RS11110 or SASG_RS08590 | -
LPLIPAL1G161: Lysophospholipase L1 (2-acylglycerophosphoglycerol, n-C16:1) | 1-Acyl-sn-glycero-3-phosphoglycerol (n-C16:1) + H2O -> Glycerophosphoglycerol + H+ + Hexadecenoate (n-C16:1) | cytosol | 3.1.1.5 | SASG_RS11110 or SASG_RS08590 | -
LPLIPAL1G180: Lysophospholipase L1 (2-acylglycerophosphoglycerol, n-C18:0) | 1-Acyl-sn-glycero-3-phosphoglycerol (n-C18:0) + H2O -> Glycerophosphoglycerol + H+ + octadecanoate (n-C18:0) | cytosol | 3.1.1.5 | SASG_RS08590 or SASG_RS11110 | -
LPLIPAL1G181: Lysophospholipase L1 (2-acylglycerophosphoglycerol, n-C18:1) | 1-Acyl-sn-glycero-3-phosphoglycerol (n-C18:1) + H2O -> Glycerophosphoglycerol + H+ + octadecenoate (n-C18:1) | cytosol | 3.1.1.5 | SASG_RS08590 or SASG_RS11110 | -
LPLIPAL2A120: Lysophospholipase L2 (2-acylglycerophosphotidate, n-C12:0) | 2-dodecanoyl-sn-glycerol 3-phosphate + H2O -> laurate + Glycerol 3-phosphate + 2 H+ | cytosol | 3.1.1.5 | SASG_RS11110 or SASG_RS08590 | -
LPLIPAL2A140: Lysophospholipase L2 (2-acylglycerophosphotidate, n-C14:0) | 2-tetradecanoyl-sn-glycerol 3-phosphate + H2O -> Glycerol 3-phosphate + 2 H+ + tetradecanoate (n-C14:0) | cytosol | 3.1.1.5 | SASG_RS11110 or SASG_RS08590 | -
LPLIPAL2A141: Lysophospholipase L2 (2-acylglycerophosphotidate, n-C14:1) | 2-tetradec-7-enoyl-sn-glycerol 3-phosphate + H2O -> Glycerol 3-phosphate + 2 H+ + tetradecenoate (n-C14:1) | cytosol | 3.1.1.5 | SASG_RS11110 or SASG_RS08590 | -
LPLIPAL2A160: Lysophospholipase L2 (2-acylglycerophosphotidate, n-C16:0) | 2-hexadecanoyl-sn-glycerol 3-phosphate + H2O -> Glycerol 3-phosphate + 2 H+ + Hexadecanoate (n-C16:0) | cytosol | 3.1.1.5 | SASG_RS11110 or SASG_RS08590 | -
LPLIPAL2A161: Lysophospholipase L2 (2-acylglycerophosphotidate, n-C16:1) | 2-hexadec-9-enoyl-sn-glycerol 3-phosphate + H2O -> Glycerol 3-phosphate + 2 H+ + Hexadecenoate (n-C16:1) | cytosol | 3.1.1.5 | SASG_RS11110 or SASG_RS08590 | -
LPLIPAL2A180: Lysophospholipase L2 (2-acylglycerophosphotidate, n-C18:0) | 2-octadecanoyl-sn-glycerol 3-phosphate + H2O -> Glycerol 3-phosphate + 2 H+ + octadecanoate (n-C18:0) | cytosol | 3.1.1.5 | SASG_RS08590 or SASG_RS11110 | -
LPLIPAL2A181: Lysophospholipase L2 (2-acylglycerophosphotidate, n-C18:1) | 2-octadec-11-enoyl-sn-glycerol 3-phosphate + H2O -> Glycerol 3-phosphate + 2 H+ + octadecenoate (n-C18:1) | cytosol | 3.1.1.5 | SASG_RS11110 or SASG_RS08590 | -
LPLIPAL2E120: Lysophospholipase L2 (2-acylglycerophosphoethanolamine, n-C12:0) | 2-Acyl-sn-glycero-3-phosphoethanolamine (n-C12:0) + H2O -> laurate + sn-Glycero-3-phosphoethanolamine + H+ | cytosol | 3.1.1.5 | SASG_RS11110 or SASG_RS08590 | -
LPLIPAL2E140: Lysophospholipase L2 (2-acylglycerophosphoethanolamine, n-C14:0) | 2-Acyl-sn-glycero-3-phosphoethanolamine (n-C14:0) + H2O -> sn-Glycero-3-phosphoethanolamine + H+ + tetradecanoate (n-C14:0) | cytosol | 3.1.1.5 | SASG_RS08590 or SASG_RS11110 | -
LPLIPAL2E141: Lysophospholipase L2 (2-acylglycerophosphoethanolamine, n-C14:1) | 2-Acyl-sn-glycero-3-phosphoethanolamine (n-C14:1) + H2O -> sn-Glycero-3-phosphoethanolamine + H+ + tetradecenoate (n-C14:1) | cytosol | 3.1.1.5 | SASG_RS08590 or SASG_RS11110 | -
LPLIPAL2E160: Lysophospholipase L2 (2-acylglycerophosphoethanolamine, n-C16:0) | 2-Acyl-sn-glycero-3-phosphoethanolamine (n-C16:0) + H2O -> sn-Glycero-3-phosphoethanolamine + H+ + Hexadecanoate (n-C16:0) | cytosol | 3.1.1.5 | SASG_RS08590 or SASG_RS11110 | -
LPLIPAL2E161: Lysophospholipase L2 (2-acylglycerophosphoethanolamine, n-C16:1) | 2-Acyl-sn-glycero-3-phosphoethanolamine (n-C16:1) + H2O -> sn-Glycero-3-phosphoethanolamine + H+ + Hexadecenoate (n-C16:1) | cytosol | 3.1.1.5 | SASG_RS08590 or SASG_RS11110 | -
LPLIPAL2E180: Lysophospholipase L2 (2-acylglycerophosphoethanolamine, n-C18:0) | 2-Acyl-sn-glycero-3-phosphoethanolamine (n-C18:0) + H2O -> sn-Glycero-3-phosphoethanolamine + H+ + octadecanoate (n-C18:0) | cytosol | 3.1.1.5 | SASG_RS11110 or SASG_RS08590 | -
LPLIPAL2E181: Lysophospholipase L2 (2-acylglycerophosphoethanolamine, n-C18:1) | 2-Acyl-sn-glycero-3-phosphoethanolamine (n-C18:1) + H2O -> sn-Glycero-3-phosphoethanolamine + H+ + octadecenoate (n-C18:1) | cytosol | 3.1.1.5 | SASG_RS11110 or SASG_RS08590 | -
LPLIPAL2G120: Lysophospholipase L2 (2-acylglycerophosphoglycerol, n-C12:0) | 2-Acyl-sn-glycero-3-phosphoglycerol (n-C12:0) + H2O -> laurate + Glycerophosphoglycerol + H+ | cytosol | 3.1.1.5 | SASG_RS08590 or SASG_RS11110 | -
LPLIPAL2G140: Lysophospholipase L2 (2-acylglycerophosphoglycerol, n-C14:0) | 2-Acyl-sn-glycero-3-phosphoglycerol (n-C14:0) + H2O -> Glycerophosphoglycerol + H+ + tetradecanoate (n-C14:0) | cytosol | 3.1.1.5 | SASG_RS11110 or SASG_RS08590 | -
LPLIPAL2G141: Lysophospholipase L2 (2-acylglycerophosphoglycerol, n-C14:1) | 2-Acyl-sn-glycero-3-phosphoglycerol (n-C14:1) + H2O -> Glycerophosphoglycerol + H+ + tetradecenoate (n-C14:1) | cytosol | 3.1.1.5 | SASG_RS11110 or SASG_RS08590 | -
LPLIPAL2G160: Lysophospholipase L2 (2-acylglycerophosphoglycerol, n-C16:0) | 2-Acyl-sn-glycero-3-phosphoglycerol (n-C16:0) + H2O -> Glycerophosphoglycerol + H+ + Hexadecanoate (n-C16:0) | cytosol | 3.1.1.5 | SASG_RS08590 or SASG_RS11110 | -
LPLIPAL2G161: Lysophospholipase L2 (2-acylglycerophosphoglycerol, n-C16:1) | 2-Acyl-sn-glycero-3-phosphoglycerol (n-C16:1) + H2O -> Glycerophosphoglycerol + H+ + Hexadecenoate (n-C16:1) | cytosol | 3.1.1.5 | SASG_RS08590 or SASG_RS11110 | -
LPLIPAL2G180: Lysophospholipase L2 (2-acylglycerophosphoglycerol, n-C18:0) | 2-Acyl-sn-glycero-3-phosphoglycerol (n-C18:0) + H2O -> Glycerophosphoglycerol + H+ + octadecanoate (n-C18:0) | cytosol | 3.1.1.5 | SASG_RS11110 or SASG_RS08590 | -
LPLIPAL2G181: Lysophospholipase L2 (2-acylglycerophosphoglycerol, n-C18:1) | 2-Acyl-sn-glycero-3-phosphoglycerol (n-C18:1) + H2O -> Glycerophosphoglycerol + H+ + octadecenoate (n-C18:1) | cytosol | 3.1.1.5 | SASG_RS08590 or SASG_RS11110 | -